One subsystem of The Consensus Genome-Scale Metabolic Model of Yeast (hongzhonglu/digital_cell_course), a genome-scale metabolic model of Saccharomyces cerevisiae S288C: 27 reactions and 23 genes.

1. aspartate kinase, EC 2.7.2.4
   ATP + L-aspartate → 4-phospho-L-aspartate + ADP  (cytoplasm)
   Genes: HOM3
   Evidence: PMID 9315655

2. aspartate-semialdehyde dehydrogenase, EC 1.2.1.11
   4-phospho-L-aspartate + H+ + NADPH → L-aspartate 4-semialdehyde + NADP(+) + phosphate  (cytoplasm)
   Genes: HOM2
   Evidence: PMID 2570346

3. homoserine dehydrogenase (NADH), EC 1.1.1.3
   H+ + L-aspartate 4-semialdehyde + NADH → L-homoserine + NAD  (cytoplasm)
   Genes: HOM6
   Evidence: PMID 8500624, 11341914

4. homoserine kinase, EC 2.7.1.39
   ATP + L-homoserine → ADP + H+ + O-phospho-L-homoserine  (cytoplasm)
   Genes: THR1
   Evidence: PMID 8973190

5. threonine synthase, EC 4.2.3.1
   H2O + O-phospho-L-homoserine → L-threonine + phosphate  (cytoplasm)
   Genes: THR4
   Evidence: PMID 8082795

6. L-threonine deaminase, EC 4.3.1.17, 4.3.1.19
   L-threonine → 2-oxobutanoate + ammonium  (cytoplasm)
   Genes: CHA1
   Evidence: PMID 1628804

7. threonine aldolase, EC 4.1.2.48
   L-threonine → acetaldehyde + L-glycine  (cytoplasm)
   Genes: GLY1
   Evidence: PMID 9151955

8. glycine hydroxymethyltransferase, EC 2.1.2.1
   L-serine + THF ⇌ 5,10-methylenetetrahydrofolate + H2O + L-glycine  (cytoplasm)
   Genes: SHM2
   Evidence: PMID 8852837
   Note: alternative MetaNetX ID MNXR124474 (PR #220)

9. L-allo-threonine dehydrogenase, EC 1.1.1.381
   L-allothreonine + NADP(+) ⇌ H+ + L-2-amino-3-oxobutanoate + NADPH  (cytoplasm)
   Genes: ORA1
   Evidence: PMID 12535615

10. glycine C-acetyltransferase
   CoA + L-2-amino-3-oxobutanoate → acetyl-CoA + L-glycine  (cytoplasm)
   Evidence: PMID 3086094

11. L-2-amino-3-oxobutanoate decarboxylation (spontaneous)
   H+ + L-2-amino-3-oxobutanoate → aminoacetone + CO2  (cytoplasm)

12. Aminoacetone:oxygen oxidoreductase(deaminating)(flavin-containing)
   aminoacetone + H2O + oxygen → ammonium + hydrogen peroxide + methylglyoxal  (cytoplasm)
   Evidence: PMID 3086094

13. L-serine dehydrogenase, EC 1.1.1.381
   L-serine + NADP(+) → H+ + L-alpha-formylglycine + NADPH  (cytoplasm)
   Genes: ORA1
   Evidence: PMID 12535615

14. glycine hydroxymethyltransferase, EC 2.1.2.1
   L-serine + THF ⇌ 5,10-methylenetetrahydrofolate + H2O + L-glycine  (mitochondrion)
   Genes: SHM1
   Evidence: PMID 22672422, 8852837
   Note: alternative MetaNetX ID MNXR124474 (PR #220)

15. glycine cleavage system, EC 1.4.4.2, 1.8.1.4, 2.1.2.10
   L-glycine + NAD + THF → 5,10-methylenetetrahydrofolate + ammonium + CO2 + NADH  (mitochondrion)
   Genes: GCV3 and GCV1 and LPD1 and GCV2

16. glycine-cleavage complex (lipoamide), EC 1.2.4.2, 1.4.4.2, 1.8.1.4, 2.1.2.10, 2.3.1.61
   dihydrolipoamide + NAD → H+ + lipoamide + NADH  (mitochondrion)
   Genes: (GCV3 and GCV1 and LPD1 and GCV2) or (KGD2 and LPD1 and KGD1)

17. L-allo-threonine aldolase, EC 4.1.2.48
   L-allothreonine → acetaldehyde + L-glycine  (cytoplasm)
   Genes: GLY1
   Evidence: PMID 9151955

18. L-threonine deaminase, EC 4.3.1.19
   L-threonine → 2-oxobutanoate + ammonium  (mitochondrion)
   Genes: ILV1
   Evidence: PMID 3289762

19. phosphoglycerate dehydrogenase, EC 1.1.1.399, 1.1.1.95
   3-phosphonato-D-glycerate(3-) + NAD → 3-phospho-hydroxypyruvate + H+ + NADH  (cytoplasm)
   Genes: SER3 or SER33
   Evidence: PMID 12525494

20. phosphoserine transaminase, EC 2.6.1.52
   3-phospho-hydroxypyruvate + L-glutamate → 2-oxoglutarate + 3-phospho-serine  (cytoplasm)
   Genes: SER1
   Evidence: PMID 8017107

21. phosphoglycerate dehydrogenase, EC 1.1.1.95
   NAD + 2-hydroxyglutarate ⇌ 2-oxoglutarate + H+ + NADH  (cytoplasm)
   Genes: SER33 or SER3
   Note: metabolites observed in metabolomics data (PR #156)

22. phosphoserine phosphatase (L-serine), EC 3.1.3.3
   3-phospho-serine + H2O → L-serine + phosphate  (cytoplasm)
   Genes: SER2
   Evidence: PMID 1326413

23. cystathionine beta-synthase, EC 4.2.1.22
   L-homocysteine + L-serine → H2O + L-cystathionine  (cytoplasm)
   Genes: CYS4
   Evidence: PMID 10766767

24. L-serine deaminase, EC 4.3.1.17, 4.3.1.19
   L-serine → ammonium + pyruvate  (cytoplasm)
   Genes: CHA1
   Evidence: PMID 2194168

25. acid phosphatase / phosphotransferase, EC 3.1.3.-
   H2O + O-phospho-L-threonine → L-threonine + phosphate  (cytoplasm)
   Note: added after the Biolog update (PR #149); rhea:30579;O-phospho-L-threonine_P Source

26. D-O-Phosphoserine phosphohydrolase, EC 3.1.3.3
   H2O + O-phosphonatooxy-D-serine(2-) ⇌ phosphate + D-Serine  (cytoplasm)
   Note: added after the Biolog update (PR #149); rhea:24873;O-phosphonatooxy-D-serine(2-)_P Source

27. D-serine ammonia-lyase, EC 4.3.1.18
   D-Serine → ammonium + pyruvate  (cytoplasm)
   Genes: DSD1
   Note: added after new annotation (PR #142) | rxnDirection curated (PR #227)

Genes: HOM3, HOM2, CYS4, GCV3, GCV1, LPD1, GCV2, SHM2, SHM1, KGD2, KGD1, HOM6, THR1, GLY1, ORA1, CHA1, ILV1, SER3, SER33, SER2, SER1, THR4, DSD1

Subsystem: Glycine, serine and threonine metabolism